45979.5 (emmamglass/ProbioticsAndWomensHealth): Caprolactam degradation
Organism: Nocardia pseudobrasiliensis
8 reactions and 37 genes.
The model file names no subsystems; reactions are grouped by the subsystem or pathway that their identifiers have in BiGG, VMH, KEGG or MetaCyc, so a group may be only a fragment of its pathway.
The model names genes by KEGG entries, such as pmo:Pmob_0729. These are probably homologs, not this organism's own genes.

1. cyclohexanol:NAD+ oxidoreductase (rxn01597_c), EC 1.1.1.245, 1.1.1.90
   Cyclohexanone + NADH + H+ ⇌ Hexalin + NAD  (cytosol)
   Genes: pmo:Pmob_0729 or ag:BAC80215

2. N-cyclohexylformamide hydro-lyase (rxn04023_c), EC 4.2.1.103
   N-Cyclohexylformamide + H+ ⇌ Cyclohexyl isocyanide + H2O  (cytosol)
   Genes: lrz:BJI69_17595 or plap:EAO79_17980 or cez:CBP52_06055 or sfa:Sfla_0662 or aab:A4R43_06125 or mabb:MASS_0927 or dko:I596_3290 or cagg:HYG79_09755 or tgr:Tgr7_1680

3. rxn04754 (rxn04754_c), EC 1.14.15.-
   Cyclohexane + NADH + O2 + H+ → H2O + NAD + Hexalin  (cytosol)
   Genes: nno:NONO_c46180 or nod:FOH10_03640 or ntp:CRH09_32590 or amd:AMED_6400 or nah:F5544_39215

4. dicarboxylate acyl-coa dehydrogenase (c6:0) (rxn04752_c), EC 1.3.99.-
   5-Carboxy-2-pentenoyl-CoA + FADH2 → Adipyl-CoA + FAD  (cytosol)
   Genes: msa:Mycsm_02091

5. Cyclohexanone,Nadph:Oxygen Oxidoreductase (6-Hydroxylating 1,2-Lactonizing) (rxn01598_c), EC 1.14.13.22
   NADPH + O2 + H+ + Cyclohexanone → 2-Oxepanone + H2O + NADP  (cytosol)
   Genes: mbb:BCG_1454c or mfj:MFLOJ_28280 or aci:ACIAD2339 or mdu:MDUV_11450 or mmi:MMAR_0403 or mfj:MFLOJ_31730

6. epsilon-Caprolactone lactonohydrolase (rxn02663_c), EC 3.1.1.-, 3.1.1.17
   2-Oxepanone + H2O → 6-Hydroxyhexanoate + H+  (cytosol)
   Genes: salj:SMD11_0990 or god:GKZ92_14360 or pseq:AD006_00085 or nno:NONO_c63960 or ntp:CRH09_21785 or lmoi:VV02_08280 or pmob:HG718_02890 or mgk:FSB76_22210 or kphy:AOZ06_24390 or lmoi:VV02_16325 or pbr:PB2503_06407

7. rxn04472 (rxn04472_c), EC 1.14.13.22
   2-Hydroxycyclohexan-1-one + NADPH + O2 + H+ → 1-Oxa-2-oxo-3-hydroxycycloheptane + H2O + NADP  (cytosol)
   Genes: mbb:BCG_1454c or mfj:MFLOJ_28280 or aci:ACIAD2339 or mdu:MDUV_11450 or mmi:MMAR_0403 or mfj:MFLOJ_31730

8. 6-Oxohexanoate:NADP oxidoreductase (rxn03455_c), EC 1.2.1.4, 1.2.1.63
   6-Oxohexanoate + H2O + NADP ⇌ Adipate + NADPH + 2 H+  (cytosol)
   Genes: nbr:O3I_014410 or nah:F5544_18980 or sals:SLNWT_3889